A KEGG organism pathway
Organism: Opisthocomus hoazin (hoatzin) (Eukaryotes > Animals > Birds > other Neoaves)
Projected from a reference pathway through KEGG orthologs, so not all of it need apply to this organism.

## Reaction sequence 1
(1) beta-D-Glucose 6-phosphate <=> D-Glucono-1,5-lactone 6-phosphate. beta-D-Glucose 6-phosphate + NADP+ <=> D-Glucono-1,5-lactone 6-phosphate + NADPH + H+ (R02736, EC 1.1.1.363, 1.1.1.49). Catalysed by hexose-6-phosphate dehydrogenase: H6PD (104329319).
(2) D-Glucono-1,5-lactone 6-phosphate <=> 6-Phospho-D-gluconate. D-Glucono-1,5-lactone 6-phosphate + H2O <=> 6-Phospho-D-gluconate (R02035, EC 3.1.1.31). Catalysed by hexose-6-phosphate dehydrogenase: H6PD.
(3) 6-Phospho-D-gluconate <=> D-Ribulose 5-phosphate. 6-Phospho-D-gluconate + NADP+ <=> D-Ribulose 5-phosphate + CO2 + NADPH + H+ (R01528, EC 1.1.1.44). Catalysed by 6-phosphogluconate dehydrogenase: PGD (104332792). Alternatively: 6-Phospho-D-gluconate + NAD+ <=> D-Ribulose 5-phosphate + CO2 + NADH + H+ (R10221, EC 1.1.1.343). Catalysed by 6-phosphogluconate dehydrogenase: PGD.
(4) D-Ribulose 5-phosphate <=> D-Xylulose 5-phosphate (R01529, EC 5.1.3.1). Catalysed by ribulose-phosphate 3-epimerase: RPE (104338578).
(5) From the product of step 3: D-Ribulose 5-phosphate <=> D-Ribose 5-phosphate. D-Ribose 5-phosphate <=> D-Ribulose 5-phosphate (R01056, EC 5.3.1.6). Catalysed by ribose 5-phosphate isomerase A: RPIA (104329640).
(6) D-Ribose 5-phosphate + D-Xylulose 5-phosphate <=> Sedoheptulose 7-phosphate + D-Glyceraldehyde 3-phosphate. Sedoheptulose 7-phosphate + D-Glyceraldehyde 3-phosphate <=> D-Ribose 5-phosphate + D-Xylulose 5-phosphate (R01641, EC 2.2.1.1). Catalysed by transketolase: TKT (104338433).
(7) Sedoheptulose 7-phosphate + D-Glyceraldehyde 3-phosphate <=> D-Erythrose 4-phosphate + D-Fructose 6-phosphate (R08575, EC 2.2.1.2). Catalysed by transaldolase: TALDO1 (104333298).
(8) D-Erythrose 4-phosphate + D-Xylulose 5-phosphate <=> D-Fructose 6-phosphate + D-Glyceraldehyde 3-phosphate. D-Fructose 6-phosphate + D-Glyceraldehyde 3-phosphate <=> D-Erythrose 4-phosphate + D-Xylulose 5-phosphate (R01067, EC 2.2.1.1). Catalysed by transketolase: TKT.
(9) D-Fructose 6-phosphate <=> alpha-D-Glucose 6-phosphate. alpha-D-Glucose 6-phosphate <=> D-Fructose 6-phosphate (R13199, EC 5.3.1.9). Catalysed by glucose-6-phosphate isomerase: GPI (104339255).
(10) alpha-D-Glucose 6-phosphate <=> beta-D-Glucose 6-phosphate (R02739, EC 5.3.1.9). Catalysed by glucose-6-phosphate isomerase: GPI.

## Reaction sequence 2 (genes listed for only part of it)
(1) CO2 + D-Ribulose 1,5-bisphosphate <=> 3-Phospho-D-glycerate. Reaction R00024. No gene is listed for this step.
(2) 3-Phospho-D-glycerate <=> 3-Phospho-D-glyceroyl phosphate. ATP + 3-Phospho-D-glycerate <=> ADP + 3-Phospho-D-glyceroyl phosphate (R01512, EC 2.7.2.3). Catalysed by phosphoglycerate kinase: PGK1 (104339109).
(3) 3-Phospho-D-glyceroyl phosphate <=> D-Glyceraldehyde 3-phosphate. D-Glyceraldehyde 3-phosphate + Orthophosphate + NAD+ <=> 3-Phospho-D-glyceroyl phosphate + NADH + H+ (R01061, EC 1.2.1.12). Catalysed by glyceraldehyde 3-phosphate dehydrogenase (phosphorylating): GAPDH (104327414).
(4) D-Glyceraldehyde 3-phosphate <=> Glycerone phosphate (R01015, EC 5.3.1.1). Catalysed by triosephosphate isomerase (TIM): TPI1 (104327135).
(5) D-Glyceraldehyde 3-phosphate + Glycerone phosphate <=> D-Fructose 1,6-bisphosphate. D-Fructose 1,6-bisphosphate <=> Glycerone phosphate + D-Glyceraldehyde 3-phosphate (R01068, EC 4.1.2.13). Catalysed by fructose-bisphosphate aldolase, class I: ALDOB (104326657).
(6) D-Fructose 1,6-bisphosphate <=> D-Fructose 6-phosphate. D-Fructose 1,6-bisphosphate + H2O <=> D-Fructose 6-phosphate + Orthophosphate (R00762, EC 3.1.3.11). Catalysed by fructose-1,6-bisphosphatase I: FBP1 (104331157), FBP2 (104331158).
(7) D-Fructose 6-phosphate + D-Glyceraldehyde 3-phosphate <=> D-Erythrose 4-phosphate + D-Xylulose 5-phosphate. Reaction R01067 (TKT), as in step 8 of reaction sequence 1.
(8) D-Erythrose 4-phosphate + Glycerone phosphate <=> Sedoheptulose 1,7-bisphosphate. Sedoheptulose 1,7-bisphosphate <=> Glycerone phosphate + D-Erythrose 4-phosphate (R01829, EC 4.1.2.13). Catalysed by fructose-bisphosphate aldolase, class I: ALDOB.
(9) From the product of step 7: D-Erythrose 4-phosphate + D-Fructose 6-phosphate <=> Sedoheptulose 7-phosphate + D-Glyceraldehyde 3-phosphate. Reaction R08575 (TALDO1), as in step 7 of reaction sequence 1.
(10) From the product of step 8: Sedoheptulose 1,7-bisphosphate <=> Sedoheptulose 7-phosphate. Reaction R01845. No gene is listed for this step.
(11) Sedoheptulose 7-phosphate + D-Glyceraldehyde 3-phosphate <=> D-Ribose 5-phosphate + D-Xylulose 5-phosphate. Reaction R01641 (TKT), as in step 6 of reaction sequence 1.
(12) D-Ribose 5-phosphate <=> D-Ribulose 5-phosphate. Reaction R01056 (RPIA), as in step 5 of reaction sequence 1.
(13) From the product of step 11: D-Xylulose 5-phosphate <=> D-Ribulose 5-phosphate. Reaction R01529 (RPE), as in step 4 of reaction sequence 1.
(14) D-Ribulose 5-phosphate <=> D-Ribulose 1,5-bisphosphate. Reaction R01523. No gene is listed for this step.

## Further reactions
- Acetyl-CoA <=> Malonyl-CoA. ATP + Acetyl-CoA + HCO3- <=> ADP + Orthophosphate + Malonyl-CoA (R00742, EC 6.4.1.2). Catalysed by acetyl-CoA carboxylase / biotin carboxylase 2: ACACB (104331924); acetyl-CoA carboxylase / biotin carboxylase 1: ACACA (104333136).
- 3-Hydroxypropionyl-CoA <=> Propenoyl-CoA. 3-Hydroxypropionyl-CoA <=> Propenoyl-CoA + H2O (R03045, EC 4.2.1.17). Catalysed by enoyl-CoA hydratase / 3-hydroxyacyl-CoA dehydrogenase / 3,2-trans-enoyl-CoA isomerase: EHHADH (104335115); enoyl-CoA hydratase / long-chain 3-hydroxyacyl-CoA dehydrogenase: HADHA (104337467).
- Propanoyl-CoA <=> (S)-Methylmalonyl-CoA. ATP + Propanoyl-CoA + HCO3- <=> ADP + Orthophosphate + (S)-Methylmalonyl-CoA (R01859, EC 6.4.1.3). Catalysed by propionyl-CoA carboxylase alpha subunit: PCCA (104328460); propionyl-CoA carboxylase beta subunit: PCCB (104335084).
- (S)-Methylmalonyl-CoA <=> (R)-Methylmalonyl-CoA. (R)-Methylmalonyl-CoA <=> (S)-Methylmalonyl-CoA (R02765, EC 5.1.99.1). Catalysed by methylmalonyl-CoA/ethylmalonyl-CoA epimerase: MCEE (104330753).
- (R)-Methylmalonyl-CoA <=> Succinyl-CoA (R00833, EC 5.4.99.2). Catalysed by methylmalonyl-CoA mutase: MMUT (104332760).
- Succinate <=> Fumarate. Quinone + Succinate <=> Hydroquinone + Fumarate (R02164, EC 1.3.5.1). Catalysed by succinate dehydrogenase (ubiquinone) flavoprotein subunit: SDHA (104338157); succinate dehydrogenase (ubiquinone) iron-sulfur subunit: SDHB (104335964); succinate dehydrogenase (ubiquinone) cytochrome b560 subunit: SDHC (104336213); succinate dehydrogenase (ubiquinone) membrane anchor subunit: SDHD (104338597).
- Fumarate <=> (S)-Malate. (S)-Malate <=> Fumarate + H2O (R01082, EC 4.2.1.2). Catalysed by fumarate hydratase, class II: FH (104338174).
- Crotonoyl-CoA <=> (S)-3-Hydroxybutanoyl-CoA. (S)-3-Hydroxybutanoyl-CoA <=> Crotonoyl-CoA + H2O (R03026, EC 4.2.1.17). Catalysed by enoyl-CoA hydratase / 3-hydroxyacyl-CoA dehydrogenase / 3,2-trans-enoyl-CoA isomerase: EHHADH; enoyl-CoA hydratase / long-chain 3-hydroxyacyl-CoA dehydrogenase: HADHA.
- (S)-3-Hydroxybutanoyl-CoA <=> Acetoacetyl-CoA. (S)-3-Hydroxybutanoyl-CoA + NAD+ <=> Acetoacetyl-CoA + NADH + H+ (R01975, EC 1.1.1.35). Catalysed by 3-hydroxyacyl-CoA dehydrogenase: HADH (104327261); enoyl-CoA hydratase / 3-hydroxyacyl-CoA dehydrogenase / 3,2-trans-enoyl-CoA isomerase: EHHADH.
- Acetoacetyl-CoA <=> Acetyl-CoA. 2 Acetyl-CoA <=> CoA + Acetoacetyl-CoA (R00238, EC 2.3.1.9). Catalysed by acetyl-CoA C-acetyltransferase: ACAT1 (104333069), ACAT2 (104334702).
- Oxaloacetate <=> (S)-Malate. (S)-Malate + NAD+ <=> Oxaloacetate + NADH + H+ (R00342, EC 1.1.1.37). Catalysed by malate dehydrogenase: MDH1 (104333348); malate dehydrogenase: MDH2 (104333649).
- 2-Oxoglutarate <=> Isocitrate. Isocitrate + NADP+ <=> 2-Oxoglutarate + CO2 + NADPH + H+ (R00267, EC 1.1.1.42). Catalysed by isocitrate dehydrogenase: IDH1 (104339671).
- Isocitrate <=> cis-Aconitate. Isocitrate <=> cis-Aconitate + H2O (R01900, EC 4.2.1.3). Catalysed by aconitate hydratase: ACO2 (104329878), ACO1 (104337929).
- cis-Aconitate <=> Citrate. Citrate <=> cis-Aconitate + H2O (R01325, EC 4.2.1.3). Catalysed by aconitate hydratase: ACO2, ACO1.
- Citrate <=> Acetyl-CoA. ATP + Citrate + CoA <=> ADP + Orthophosphate + Acetyl-CoA + Oxaloacetate (R00352, EC 2.3.3.8). Catalysed by ATP citrate (pro-S)-lyase: ACLY (104330596).
- (2S)-Ethylmalonyl-CoA <=> (2R)-Ethylmalonyl-CoA (R09979, EC 5.1.99.1). Catalysed by methylmalonyl-CoA/ethylmalonyl-CoA epimerase: MCEE.
- Isocitrate <=> Oxalosuccinate. Isocitrate + NADP+ <=> Oxalosuccinate + NADPH + H+ (R01899, EC 1.1.1.42). Catalysed by isocitrate dehydrogenase: IDH1.
- Oxalosuccinate <=> 2-Oxoglutarate. Oxalosuccinate <=> 2-Oxoglutarate + CO2 (R00268, EC 1.1.1.42). Catalysed by isocitrate dehydrogenase: IDH1.
- 2-Oxoglutarate <=> L-Glutamate. L-Glutamate + NADP+ + H2O <=> 2-Oxoglutarate + Ammonia + NADPH + H+ (R00248, EC 1.4.1.3). Catalysed by glutamate dehydrogenase (NAD(P)+): 104336760, GLUD1 (104338472).
- L-2-Aminoadipate <=> 2-Oxoadipate. L-2-Aminoadipate + 2-Oxoglutarate <=> 2-Oxoadipate + L-Glutamate (R01939, EC 2.6.1.39). Catalysed by kynurenine/2-aminoadipate aminotransferase: AADAT (104334796).
- Glycine <=> L-Serine. 5,10-Methylenetetrahydrofolate + Glycine + H2O <=> Tetrahydrofolate + L-Serine (R00945, EC 2.1.2.1). Catalysed by glycine hydroxymethyltransferase: SHMT1 (104327453), SHMT2 (104336184).
- L-Serine <=> Hydroxypyruvate. L-Serine + Glyoxylate <=> Hydroxypyruvate + Glycine (R00588, EC 2.6.1.45). Catalysed by alanine-glyoxylate transaminase / serine-glyoxylate transaminase / serine-pyruvate transaminase: AGXT (104336893).
- Hydroxypyruvate <=> D-Glycerate. D-Glycerate + NAD+ <=> Hydroxypyruvate + NADH + H+ (R01388, EC 1.1.1.81). Catalysed by glyoxylate/hydroxypyruvate reductase: GRHPR (104331734).
- D-Glycerate <=> 2-Phospho-D-glycerate. D-Glycerate + ATP <=> 2-Phospho-D-glycerate + ADP (R08572, EC 2.7.1.165). Catalysed by glycerate 2-kinase: GLYCTK (104336642).
- 2-Phospho-D-glycerate <=> Phosphoenolpyruvate. 2-Phospho-D-glycerate <=> Phosphoenolpyruvate + H2O (R00658, EC 4.2.1.11). Catalysed by enolase 1/2/3: ENO2 (104327134), ENO1 (104336058).
- 5-Carboxy-2-pentenoyl-CoA <=> (3S)-3-Hydroxyadipyl-CoA. 5-Carboxy-2-pentenoyl-CoA + H2O <=> (3S)-3-Hydroxyadipyl-CoA (R06942, EC 4.2.1.17). Catalysed by enoyl-CoA hydratase / 3-hydroxyacyl-CoA dehydrogenase / 3,2-trans-enoyl-CoA isomerase: EHHADH; enoyl-CoA hydratase / long-chain 3-hydroxyacyl-CoA dehydrogenase: HADHA.
- (3S)-3-Hydroxyadipyl-CoA <=> 3-Oxoadipyl-CoA. (3S)-3-Hydroxyadipyl-CoA + NAD+ <=> 3-Oxoadipyl-CoA + NADH + H+ (R06941, EC 1.1.1.35). Catalysed by 3-hydroxyacyl-CoA dehydrogenase: HADH; enoyl-CoA hydratase / 3-hydroxyacyl-CoA dehydrogenase / 3,2-trans-enoyl-CoA isomerase: EHHADH.
- Oxaloacetate <=> L-Aspartate. L-Aspartate + 2-Oxoglutarate <=> Oxaloacetate + L-Glutamate (R00355, EC 2.6.1.1). Catalysed by aspartate aminotransferase, cytoplasmic: GOT1 (104338943); aspartate aminotransferase, mitochondrial: GOT2 (104328587).
- Pyruvate <=> L-Alanine. L-Alanine + 2-Oxoglutarate <=> Pyruvate + L-Glutamate (R00258, EC 2.6.1.2). Catalysed by alanine transaminase: GPT2 (104335391).
- Acetate <=> Acetyl-CoA. ATP + Acetate + CoA <=> AMP + Diphosphate + Acetyl-CoA (R00235, EC 6.2.1.1). Catalysed by acetyl-CoA synthetase: 104334007, ACSS1 (104334348), ACSS2 (104338327).
- Formate + Tetrahydrofolate <=> 10-Formyltetrahydrofolate. Tetrahydrofolate + Formate + ATP <=> ADP + Orthophosphate + 10-Formyltetrahydrofolate (R00943, EC 6.3.4.3). Catalysed by methylenetetrahydrofolate dehydrogenase (NADP+) / methenyltetrahydrofolate cyclohydrolase / formyltetrahydrofolate synthetase: MTHFD1 (104336992).
- 10-Formyltetrahydrofolate <=> 5,10-Methenyltetrahydrofolate. 5,10-Methenyltetrahydrofolate + H2O <=> 10-Formyltetrahydrofolate + H+ (R01655, EC 3.5.4.9). Catalysed by methylenetetrahydrofolate dehydrogenase (NADP+) / methenyltetrahydrofolate cyclohydrolase / formyltetrahydrofolate synthetase: MTHFD1.
- 5,10-Methenyltetrahydrofolate <=> 5,10-Methylenetetrahydrofolate. 5,10-Methylenetetrahydrofolate + NADP+ <=> 5,10-Methenyltetrahydrofolate + NADPH (R01220, EC 1.5.1.5). Catalysed by methylenetetrahydrofolate dehydrogenase (NADP+) / methenyltetrahydrofolate cyclohydrolase / formyltetrahydrofolate synthetase: MTHFD1.
- (2R)-3-Sulfolactate <=> 3-Sulfopyruvate. (2R)-3-Sulfolactate + NAD+ <=> 3-Sulfopyruvate + NADH + H+ (R07136, EC 1.1.1.37). Catalysed by malate dehydrogenase: MDH1; malate dehydrogenase: MDH2.
- 3-Oxopropanoate <=> Acetyl-CoA. 3-Oxopropanoate + CoA + NAD+ <=> Acetyl-CoA + CO2 + NADH + H+ (R00705, EC 1.2.1.18, 1.2.1.27). Catalysed by malonate-semialdehyde dehydrogenase (acetylating) / methylmalonate-semialdehyde dehydrogenase: ALDH6A1 (104333614).
- 3-Oxopropanoate <=> Acetyl-CoA. 3-Oxopropanoate + CoA + NADP+ <=> Acetyl-CoA + CO2 + NADPH + H+ (R00706, EC 1.2.1.18). Catalysed by malonate-semialdehyde dehydrogenase (acetylating) / methylmalonate-semialdehyde dehydrogenase: ALDH6A1.
- D-Fructose 6-phosphate <=> D-Fructose 1,6-bisphosphate. ATP + D-Fructose 6-phosphate <=> ADP + D-Fructose 1,6-bisphosphate (R00756, EC 2.7.1.11). Catalysed by 6-phosphofructokinase 1: PFKP (104339049).
- (S)-Malate <=> Pyruvate + CO2. (S)-Malate + NADP+ <=> Pyruvate + CO2 + NADPH + H+ (R00216, EC 1.1.1.40). Catalysed by malate dehydrogenase (oxaloacetate-decarboxylating)(NADP+): ME3 (104327632), ME1 (104330413).
- Sulfate <=> Adenylyl sulfate. ATP + Sulfate <=> Diphosphate + Adenylyl sulfate (R00529, EC 2.7.7.4). Catalysed by 3'-phosphoadenosine 5'-phosphosulfate synthase: PAPSS1 (104327263), PAPSS2 (104330394).
- Adenylyl sulfate <=> 3'-Phosphoadenylyl sulfate. ATP + Adenylyl sulfate <=> ADP + 3'-Phosphoadenylyl sulfate (R00509, EC 2.7.1.25). Catalysed by 3'-phosphoadenosine 5'-phosphosulfate synthase: PAPSS1, PAPSS2.
- Acetaldehyde <=> Acetate. Acetaldehyde + NAD+ + H2O <=> Acetate + NADH + H+ (R00710, EC 1.2.1.3). Catalysed by aldehyde dehydrogenase (NAD+): ALDH2 (104335305), ALDH3A2 (104339644); aldehyde dehydrogenase family 9 member A1: ALDH9A1 (104333710); aldehyde dehydrogenase family 7 member A1: ALDH7A1 (104327313).
- Acetaldehyde <=> Acetate. Acetaldehyde + NADP+ + H2O <=> Acetate + NADPH + H+ (R00711, EC 1.2.1.5). Catalysed by aldehyde dehydrogenase (NAD(P)+): 104328554, 104328555.
- Ethylene oxide <=> Ethylene glycol. Ethylene oxide + H2O <=> Ethylene glycol (R05842, EC 3.3.2.10). Catalysed by soluble epoxide hydrolase / lipid-phosphate phosphatase: EPHX2 (104336687).
- Glycolate <=> Glyoxylate. Glycolate + NADP+ <=> Glyoxylate + NADPH + H+ (R00465, EC 1.1.1.79). Catalysed by glyoxylate/hydroxypyruvate reductase: GRHPR.
- Glycolate <=> Glyoxylate. Glycolate + Oxygen <=> Glyoxylate + Hydrogen peroxide (R00475, EC 1.1.3.15). Catalysed by (S)-2-hydroxy-acid oxidase: HAO2 (104327517), HAO1 (104330720).
- Succinate <=> Succinyl-CoA. ITP + Succinate + CoA <=> IDP + Orthophosphate + Succinyl-CoA (R00727, EC 6.2.1.4). Catalysed by succinyl-CoA synthetase alpha subunit: SUCLG1 (104329639); succinyl-CoA synthetase beta subunit: SUCLG2 (104331376), SUCLA2 (104336923).
- Fumarate + Acetoacetate <=> 4-Fumarylacetoacetate. Acetoacetate + Fumarate <=> 4-Fumarylacetoacetate + H2O (R01364, EC 3.7.1.2). Catalysed by fumarylacetoacetase: FAH (104337756).
- Pyruvate <=> Phosphoenolpyruvate. ATP + Pyruvate <=> ADP + Phosphoenolpyruvate (R00200, EC 2.7.1.40). Catalysed by pyruvate kinase: PKM (104330618).
- Pyruvate <=> Acetyl-CoA. Pyruvate + CoA + NAD+ <=> Acetyl-CoA + CO2 + NADH + H+ (R00209, EC 1.2.1.104). Catalysed by pyruvate dehydrogenase E1 component subunit alpha: PDHA1 (104334997); pyruvate dehydrogenase E1 component subunit beta: PDHB (104331362); dihydrolipoyl dehydrogenase: DLD (104328739); pyruvate dehydrogenase E2 component (dihydrolipoyllysine-residue acetyltransferase): DLAT (104338595).
- Succinate semialdehyde <=> Succinate. Succinate semialdehyde + NAD+ + H2O <=> Succinate + NADH + H+ (R00713, EC 1.2.1.24). Catalysed by succinate-semialdehyde dehydrogenase: ALDH5A1 (104335530).
- Oxaloacetate <=> Phosphoenolpyruvate. GTP + Oxaloacetate <=> GDP + Phosphoenolpyruvate + CO2 (R00431, EC 4.1.1.32). Catalysed by phosphoenolpyruvate carboxykinase (GTP): PCK1 (104328793).
- Oxaloacetate <=> Phosphoenolpyruvate. ITP + Oxaloacetate <=> IDP + Phosphoenolpyruvate + CO2 (R00726, EC 4.1.1.32). Catalysed by phosphoenolpyruvate carboxykinase (GTP): PCK1.
- L-Glutamate <=> 2-Oxoglutarate. L-Glutamate + NAD+ + H2O <=> 2-Oxoglutarate + Ammonia + NADH + H+ (R00243, EC 1.4.1.3). Catalysed by glutamate dehydrogenase (NAD(P)+): 104336760, GLUD1.
- 2-Oxoglutarate <=> Succinyl-CoA. 2-Oxoglutarate + CoA + NAD+ <=> Succinyl-CoA + CO2 + NADH + H+ (R08549, EC 1.2.1.105). Catalysed by 2-oxoglutarate dehydrogenase E1 component: OGDH (104338116), OGDHL (104338469); dihydrolipoyl dehydrogenase: DLD; 2-oxoglutarate dehydrogenase E2 component (dihydrolipoamide succinyltransferase): DLST (104333665).
- L-Glutamate <=> 4-Aminobutanoate. L-Glutamate <=> 4-Aminobutanoate + CO2 (R00261, EC 4.1.1.15). Catalysed by glutamate decarboxylase: GAD1 (104329038), GAD2 (104339303).
- 4-Aminobutanoate <=> Succinate semialdehyde. 4-Aminobutanoate + 2-Oxoglutarate <=> Succinate semialdehyde + L-Glutamate (R01648, EC 2.6.1.19). Catalysed by 4-aminobutyrate aminotransferase / (S)-3-amino-2-methylpropionate transaminase: ABAT (104330991).
- L-Glutamate <=> L-Glutamyl-tRNA(Glu). tRNA(Glu) + L-Glutamate + ATP <=> L-Glutamyl-tRNA(Glu) + Diphosphate + AMP (R05578, EC 6.1.1.17). Catalysed by glutamyl-tRNA synthetase: EARS2 (104327404); bifunctional glutamyl/prolyl-tRNA synthetase: EPRS1 (104327861).
- 5-Aminolevulinate <=> Porphobilinogen. 2 5-Aminolevulinate <=> Porphobilinogen + 2 H2O (R00036, EC 4.2.1.24). Catalysed by porphobilinogen synthase: ALAD (104335380).
- Porphobilinogen <=> Hydroxymethylbilane. 4 Porphobilinogen + H2O <=> Hydroxymethylbilane + 4 Ammonia (R00084, EC 2.5.1.61). Catalysed by hydroxymethylbilane synthase: HMBS (104332837).
- Hydroxymethylbilane <=> Uroporphyrinogen III. Hydroxymethylbilane <=> Uroporphyrinogen III + H2O (R03165, EC 4.2.1.75). Catalysed by uroporphyrinogen-III synthase: UROS (104329481).
- Isocitrate <=> 2-Oxoglutarate. Isocitrate + NAD+ <=> 2-Oxoglutarate + CO2 + NADH + H+ (R00709, EC 1.1.1.41). Catalysed by isocitrate dehydrogenase (NAD+): IDH3A (104337419).
- D-Ribose 5-phosphate <=> 5-Phospho-alpha-D-ribose 1-diphosphate. ATP + D-Ribose 5-phosphate <=> AMP + 5-Phospho-alpha-D-ribose 1-diphosphate (R01049, EC 2.7.6.1). Catalysed by ribose-phosphate pyrophosphokinase: PRPS1 (104329564), PRPS2 (104337540).
- L-2-Aminoadipate 6-semialdehyde <=> L-2-Aminoadipate. L-2-Aminoadipate 6-semialdehyde + NAD+ + H2O <=> L-2-Aminoadipate + NADH + H+ (R03102, EC 1.2.1.31). Catalysed by aldehyde dehydrogenase family 7 member A1: ALDH7A1.
- L-2-Aminoadipate 6-semialdehyde <=> L-2-Aminoadipate. L-2-Aminoadipate 6-semialdehyde + NADP+ + H2O <=> L-2-Aminoadipate + NADPH + H+ (R03103, EC 1.2.1.31). Catalysed by aldehyde dehydrogenase family 7 member A1: ALDH7A1.
- L-Serine <=> 5,10-Methylenetetrahydromethanopterin. L-Serine + 5,6,7,8-Tetrahydromethanopterin <=> 5,10-Methylenetetrahydromethanopterin + Glycine + H2O (R09099, EC 2.1.2.1). Catalysed by glycine hydroxymethyltransferase: SHMT1, SHMT2.
- 2-Phospho-D-glycerate <=> 3-Phospho-D-glycerate (R01518, EC 5.4.2.11). Catalysed by 2,3-bisphosphoglycerate-dependent phosphoglycerate mutase: PGAM1 (104332273); bisphosphoglycerate/phosphoglycerate mutase: BPGM (104337122).
- alpha-D-Glucose 6-phosphate <=> beta-D-Fructose 6-phosphate (R02740, EC 5.3.1.9). Catalysed by glucose-6-phosphate isomerase: GPI.
- Homogentisate <=> 4-Maleylacetoacetate. Homogentisate + Oxygen <=> 4-Maleylacetoacetate (R02519, EC 1.13.11.5). Catalysed by homogentisate 1,2-dioxygenase: HGD (104335807).
- 4-Maleylacetoacetate <=> 4-Fumarylacetoacetate (R03181, EC 5.2.1.2). Catalysed by maleylacetoacetate isomerase: GSTZ1 (104333746).
- 3-Fumarylpyruvate <=> Fumarate + Pyruvate. 3-Fumarylpyruvate + H2O <=> Fumarate + Pyruvate (R01085, EC 3.7.1.5). Catalysed by acylpyruvate hydrolase: FAHD1 (104330733).
- Gentisate aldehyde <=> 2,5-Dihydroxybenzoate. 2,5-Dihydroxybenzoate + Hydrogen peroxide <=> Gentisate aldehyde + Oxygen + H2O (R02657, EC 1.2.3.1). Catalysed by aldehyde oxidase: AOX1 (104332303).
- S-(Hydroxymethyl)glutathione <=> S-Formylglutathione. S-(Hydroxymethyl)glutathione + NAD+ <=> S-Formylglutathione + NADH + H+ (R06983, EC 1.1.1.284). Catalysed by S-(hydroxymethyl)glutathione dehydrogenase / alcohol dehydrogenase: ADH5 (104331704).
- S-Formylglutathione <=> Formate. S-Formylglutathione + H2O <=> Formate + Glutathione (R00527, EC 3.1.2.12). Catalysed by S-formylglutathione hydrolase: ESD (104336925).
- 5-Methyltetrahydrofolate <=> 5,10-Methylenetetrahydrofolate. 5-Methyltetrahydrofolate + NADP+ <=> 5,10-Methylenetetrahydrofolate + NADPH + H+ (R01224, EC 1.5.1.53). Catalysed by methylenetetrahydrofolate reductase (NADPH): MTHFR (104332674).
- D-Gluconic acid <=> 6-Phospho-D-gluconate. ATP + D-Gluconic acid <=> ADP + 6-Phospho-D-gluconate (R01737, EC 2.7.1.12). Catalysed by gluconokinase: IDNK (104331169).
- Xanthine <=> Urate. Xanthine + NAD+ + H2O <=> Urate + NADH + H+ (R02103, EC 1.17.1.4). Catalysed by xanthine dehydrogenase/oxidase: XDH (104331955).
- Urate <=> 5-Hydroxyisourate. Urate + Oxygen + H2O <=> 5-Hydroxyisourate + Hydrogen peroxide (R02106, EC 1.7.3.3). Catalysed by urate oxidase: 104338833.
- Ammonia <=> L-Glutamine. ATP + L-Glutamate + Ammonia <=> ADP + Orthophosphate + L-Glutamine (R00253, EC 6.3.1.2). Catalysed by glutamine synthetase: GLUL (104333705), 104335648.
- 1,3,7-Trimethyluric acid <=> 3,6,8-Trimethylallantoin. 1,3,7-Trimethyluric acid + Oxygen + 2 H2O <=> 3,6,8-Trimethylallantoin + CO2 + Hydrogen peroxide (R07981, EC 1.7.3.3). Catalysed by urate oxidase: 104338833.
- 3'-Phosphoadenylyl sulfate <=> Adenylyl sulfate. 3'-Phosphoadenylyl sulfate + H2O <=> Adenylyl sulfate + Orthophosphate (R00508, EC 3.1.3.7). Catalysed by 3'(2'), 5'-bisphosphate nucleotidase: BPNT1 (104327860); Golgi-resident PAP phosphatase: BPNT2 (104332328).
- Hydrogen sulfide <=> S-Sulfanylglutathione. Hydrogen sulfide + Glutathione + Quinone <=> S-Sulfanylglutathione + Hydroquinone (R11929, EC 1.8.5.8). Catalysed by eukaryotic sulfide quinone oxidoreductase: SQOR (104334602).
- Methanethiol <=> Hydrogen sulfide. Methanethiol + Oxygen + H2O <=> Hydrogen sulfide + Formaldehyde + Hydrogen peroxide (R01851, EC 1.8.3.4). Catalysed by methanethiol oxidase: SELENBP1 (104330183), 104330184.
- Thiosulfate <=> Sulfite. Thiosulfate + Cyanide ion <=> Sulfite + Thiocyanate (R01931, EC 2.8.1.1). Catalysed by thiosulfate/3-mercaptopyruvate sulfurtransferase: TST (104332361), MPST (104332363).
- Carbamoyl phosphate <=> Ammonia + CO2. 2 ATP + Ammonia + CO2 + H2O <=> 2 ADP + Orthophosphate + Carbamoyl phosphate (R00149, EC 6.3.4.16). Catalysed by carbamoyl-phosphate synthase (ammonia): CPS1 (104338581).
- D-Glucose 1-phosphate <=> UDP-glucose. UTP + D-Glucose 1-phosphate <=> Diphosphate + UDP-glucose (R00289, EC 2.7.7.9). Catalysed by UTP--glucose-1-phosphate uridylyltransferase: UGP2 (104333345).
- UDP-glucose <=> UDP-glucuronate. UDP-glucose + H2O + 2 NAD+ <=> UDP-glucuronate + 2 NADH + 2 H+ (R00286, EC 1.1.1.22). Catalysed by UDPglucose 6-dehydrogenase: UGDH (104330314).
- O-Phospho-L-serine <=> L-Serine. O-Phospho-L-serine + H2O <=> L-Serine + Orthophosphate (R00582, EC 3.1.3.3). Catalysed by phosphoserine phosphatase: PSPH (104329382).
- Ethanol <=> Acetaldehyde. Ethanol + NADP+ <=> Acetaldehyde + NADPH + H+ (R00746, EC 1.1.1.2). Catalysed by alcohol dehydrogenase (NADP+): AKR1A1 (104339500).
- Ethanol <=> Acetaldehyde. Ethanol + NAD+ <=> Acetaldehyde + NADH + H+ (R00754, EC 1.1.1.1). Catalysed by S-(hydroxymethyl)glutathione dehydrogenase / alcohol dehydrogenase: ADH5.
- D-Fructose 1-phosphate <=> Glycerone phosphate. D-Fructose 1-phosphate <=> Glycerone phosphate + D-Glyceraldehyde (R02568, EC 4.1.2.13). Catalysed by fructose-bisphosphate aldolase, class I: ALDOB.
- alpha-D-Glucose <=> beta-D-Glucose (R01602, EC 5.1.3.3). Catalysed by aldose 1-epimerase: GALM (104326282).
- D-Glucono-1,5-lactone <=> D-Gluconic acid. D-Glucono-1,5-lactone + H2O <=> D-Gluconic acid (R01519, EC 3.1.1.17). Catalysed by gluconolactonase: 104326373, 104326375.
- beta-D-Glucose <=> beta-D-Glucose 6-phosphate. ATP + beta-D-Glucose <=> ADP + beta-D-Glucose 6-phosphate (R01600, EC 2.7.1.1). Catalysed by hexokinase: 104331282, HKDC1 (104338396), HK1 (104338397).
- beta-D-Glucose <=> beta-D-Glucose 6-phosphate. beta-D-Glucose + ADP <=> beta-D-Glucose 6-phosphate + AMP (R09086, EC 2.7.1.147). Catalysed by ADP-dependent glucokinase: ADPGK (104330656).
- alpha-D-Glucose <=> alpha-D-Glucose 6-phosphate. ATP + alpha-D-Glucose <=> ADP + alpha-D-Glucose 6-phosphate (R01786, EC 2.7.1.1). Catalysed by hexokinase: 104331282, HKDC1, HK1.
- alpha-D-Glucose <=> alpha-D-Glucose 6-phosphate. alpha-D-Glucose + ADP <=> alpha-D-Glucose 6-phosphate + AMP (R09085, EC 2.7.1.147). Catalysed by ADP-dependent glucokinase: ADPGK.
- D-Glucose 1-phosphate <=> alpha-D-Glucose 6-phosphate (R00959, EC 5.4.2.2). Catalysed by phosphoglucomutase: PGM1 (104326398); phosphoglucomutase / phosphopentomutase: PGM2 (104330320).
- Butanoyl-CoA <=> Crotonoyl-CoA. Butanoyl-CoA + FAD <=> FADH2 + Crotonoyl-CoA (R01175, EC 1.3.8.1). Catalysed by butyryl-CoA dehydrogenase: ACADS (104331440).
- Benzoyl phosphate <=> Benzoate. Benzoyl phosphate + H2O <=> Benzoate + Orthophosphate (R01421, EC 3.6.1.7). Catalysed by acylphosphatase: ACYP2 (104326516).
- Pyridoxal <=> 4-Pyridoxate. Pyridoxal + Oxygen + H2O <=> 4-Pyridoxate + Hydrogen peroxide (R01709, EC 1.2.3.1). Catalysed by aldehyde oxidase: AOX1.
- (S)-Lactate <=> Pyruvate. (S)-Lactate + NAD+ <=> Pyruvate + NADH + H+ (R00703, EC 1.1.1.27). Catalysed by L-lactate dehydrogenase: 104330107, LDHB (104335269).
- epsilon-Caprolactone <=> 6-Hydroxyhexanoic acid. epsilon-Caprolactone + H2O <=> 6-Hydroxyhexanoic acid (R03751, EC 3.1.1.17). Catalysed by gluconolactonase: 104326373, 104326375.
- 6-Hydroxyhexanoic acid <=> Adipate semialdehyde. 6-Hydroxyhexanoic acid + NADP+ <=> Adipate semialdehyde + NADPH + H+ (R05231, EC 1.1.1.2). Catalysed by alcohol dehydrogenase (NADP+): AKR1A1.
- 3-Hydroxy-3-(4-methylpent-3-en-1-yl)glutaryl-CoA <=> 7-Methyl-3-oxo-6-octenoyl-CoA. 3-Hydroxy-3-(4-methylpent-3-en-1-yl)glutaryl-CoA <=> 7-Methyl-3-oxo-6-octenoyl-CoA + Acetate (R08090, EC 4.1.3.4). Catalysed by hydroxymethylglutaryl-CoA lyase: HMGCL (104326307), HMGCLL1 (104336508).
- 3-Hydroxy-5-methylhex-4-enoyl-CoA <=> 5-Methyl-3-oxo-4-hexenoyl-CoA. 3-Hydroxy-5-methylhex-4-enoyl-CoA + NAD+ <=> 5-Methyl-3-oxo-4-hexenoyl-CoA + NADH + H+ (R08094, EC 1.1.1.35). Catalysed by 3-hydroxyacyl-CoA dehydrogenase: HADH.
- O-Phospho-L-serine <=> 3-Phosphonooxypyruvate. O-Phospho-L-serine + 2-Oxoglutarate <=> 3-Phosphonooxypyruvate + L-Glutamate (R04173, EC 2.6.1.52). Catalysed by phosphoserine aminotransferase: PSAT1 (104333387).
- Chloroacetaldehyde <=> Chloroacetic acid. Chloroacetaldehyde + NAD+ + H2O <=> Chloroacetic acid + NADH + H+ (R05286, EC 1.2.1.3). Catalysed by aldehyde dehydrogenase (NAD+): ALDH2, ALDH3A2.
- trans-3-Chloro-2-propene-1-ol <=> trans-3-Chloroallyl aldehyde. trans-3-Chloro-2-propene-1-ol + NAD+ <=> trans-3-Chloroallyl aldehyde + NADH + H+ (R05233, EC 1.1.1.1). Catalysed by S-(hydroxymethyl)glutathione dehydrogenase / alcohol dehydrogenase: ADH5.
- trans-3-Chloroallyl aldehyde <=> trans-3-Chloroacrylic acid. trans-3-Chloroallyl aldehyde + H2O <=> trans-3-Chloroacrylic acid + 2 H+ (R05237, EC 1.2.1.3). Catalysed by aldehyde dehydrogenase (NAD+): ALDH2, ALDH3A2.
- cis-3-Chloro-2-propene-1-ol <=> cis-3-Chloroallyl aldehyde. cis-3-Chloro-2-propene-1-ol + NAD+ <=> cis-3-Chloroallyl aldehyde + NADH + H+ (R05234, EC 1.1.1.1). Catalysed by S-(hydroxymethyl)glutathione dehydrogenase / alcohol dehydrogenase: ADH5.
- cis-3-Chloroallyl aldehyde <=> cis-3-Chloroacrylic acid. cis-3-Chloroallyl aldehyde + H2O <=> cis-3-Chloroacrylic acid + 2 H+ (R05238, EC 1.2.1.3). Catalysed by aldehyde dehydrogenase (NAD+): ALDH2, ALDH3A2.
- Phenylacetaldehyde <=> Phenylacetic acid. Phenylacetaldehyde + NAD+ + H2O <=> Phenylacetic acid + NADH + H+ (R02536, EC 1.2.1.5). Catalysed by aldehyde dehydrogenase (NAD(P)+): 104328554, 104328555.
- Phenylacetaldehyde <=> Phenylacetic acid. Phenylacetaldehyde + NADP+ + H2O <=> Phenylacetic acid + NADPH + H+ (R02537, EC 1.2.1.5). Catalysed by aldehyde dehydrogenase (NAD(P)+): 104328554, 104328555.
- 1-Hydroxymethylnaphthalene <=> 1-Naphthaldehyde. 1-Hydroxymethylnaphthalene + NAD+ <=> 1-Naphthaldehyde + NADH + H+ (R06917, EC 1.1.1.1). Catalysed by S-(hydroxymethyl)glutathione dehydrogenase / alcohol dehydrogenase: ADH5.
- (2-Naphthyl)methanol <=> 2-Naphthaldehyde. (2-Naphthyl)methanol + NAD+ <=> 2-Naphthaldehyde + NADH + H+ (R06927, EC 1.1.1.1). Catalysed by S-(hydroxymethyl)glutathione dehydrogenase / alcohol dehydrogenase: ADH5.
- 2,4-Diamino-6-nitrotoluene <=> 4-Acetamido-2-amino-6-nitrotoluene. 2,4-Diamino-6-nitrotoluene + Acetyl-CoA <=> 4-Acetamido-2-amino-6-nitrotoluene + CoA (R08036, EC 2.3.1.5). Catalysed by arylamine N-acetyltransferase: 104339200, 104339201, 104339202.
- Citronellyl-CoA <=> Geranoyl-CoA. Citronellyl-CoA + Acceptor <=> Geranoyl-CoA + Reduced acceptor (R08089, EC 1.3.99.-). Catalysed by citronellyl-CoA dehydrogenase: 104330914.
- L-Fuconate <=> 2-Dehydro-3-deoxy-L-fuconate. L-Fuconate <=> 2-Dehydro-3-deoxy-L-fuconate + H2O (R03688, EC 4.2.1.68). Catalysed by L-fuconate dehydratase: ENOSF1 (104326643).

## Other genes on the map
- AMACR (104337748): alpha-methylacyl-CoA racemase [K01796; EC 5.1.99.4]
- PDHX (104330083): pyruvate dehydrogenase protein X component, mitochondrial [K13997]

The pathway described above: Microbial metabolism in diverse environments - Opisthocomus hoazin (hoatzin)
KEGG pathway oha01120
Class: Pathway map

## Modules complete in this genome
- Pentose phosphate pathway (Pentose phosphate cycle) (M00004)
- Pentose phosphate pathway, oxidative phase, glucose-6P => ribulose-5P (M00006)
- Pentose phosphate pathway, non-oxidative phase, fructose-6P => ribose-5P (M00007)
